One subsystem of 1720313.0 (lanl/friendlyNets), a genome-scale metabolic model of Bittarella massiliensis (ex Durand et al. 2017): 11 reactions and 6 genes.
The model file names no subsystems; reactions are grouped by the subsystem or pathway that their identifiers have in BiGG, VMH, KEGG or MetaCyc, so a group may be only a fragment of its pathway.

1. 1-Deoxy-D-xylulose-5-phosphate isomeroreductase, EC 1.1.1.267
   2-C-methyl-D-erythritol4-phosphate + NADP ⇌ 1-deoxy-D-xylulose5-phosphate + NADPH + H+  (cytosol)
   Genes: WP_021658619.1

2. CTP: 2-C-Methyl-D-erythritol 4-phosphate cytidylyltransferase, EC 2.7.7.60
   CTP + 2-C-methyl-D-erythritol4-phosphate → PPi + 4--cytidine5-diphospho-2-C-methyl-D-erythritol  (cytosol)
   Genes: WP_044993109.1

3. ATP:4-(Cytidine 5'-diphospho)-2-C-methyl-D-erythritol 2-phosphotransferase, EC 2.7.1.148
   4--cytidine5-diphospho-2-C-methyl-D-erythritol + ATP → ADP + H+ + 2-phospho-4--cytidine5-diphospho-2-C-methyl-D-erythritol  (cytosol)
   Genes: WP_161222305.1

4. 2-Phospho-4-(cytidine 5'-diphospho)-2-C-methyl-D-erythritol CMP-lyase (cyclizing), EC 4.6.1.12
   2-phospho-4--cytidine5-diphospho-2-C-methyl-D-erythritol ⇌ 2-C-methyl-D-erythritol2-4-cyclodiphosphate + CMP  (cytosol)
   Genes: WP_021660780.1

5. (E)-4-hydroxy-3-methylbut-2-en-1-yl-diphosphate:oxidized ferredoxinoxidoreductase (hydrating), EC 1.17.7.1
   2 H+ + 2-C-methyl-D-erythritol2-4-cyclodiphosphate + 2 Reducedferredoxin → H2O + 1-Hydroxy-2-methyl-2-butenyl 4-diphosphate + 2 Oxidizedferredoxin  (cytosol)

6. 1-hydroxy-2-methyl-2-(E)-butenyl 4-diphosphate reductase (dmpp), EC 1.17.1.2
   NADH + H+ + 1-Hydroxy-2-methyl-2-butenyl 4-diphosphate → DMAPP + H2O + NAD  (cytosol)

7. Dimethylallyl-diphosphate:isopentenyl-diphosphate, EC 2.5.1.1
   Isopentenyldiphosphate + DMAPP → PPi + H+ + Geranyldiphosphate  (cytosol)

8. Geranyl-diphosphate:isopentenyl-diphosphate geranyltrans-transferase, EC 2.5.1.10
   Geranyldiphosphate + Isopentenyldiphosphate → PPi + H+ + Farnesyldiphosphate  (cytosol)
   Genes: WP_021659124.1

9. (2E,6E)-farnesyl-diphosphate:isopentenyl-diphosphate farnesyltranstransferase (adding 4 isopentenyl units), EC 2.5.1.30
   4 Isopentenyldiphosphate + Farnesyldiphosphate → 4 PPi + 4 H+ + all-trans-Heptaprenyl diphosphate  (cytosol)
   Genes: WP_021661253.1

10. isopentenyl-diphosphate:NAD(P)+ oxidoreductase, EC 1.17.1.2
   NADPH + H+ + 1-Hydroxy-2-methyl-2-butenyl 4-diphosphate → H2O + NADP + Isopentenyldiphosphate  (cytosol)

11. (2E,6E)-farnesyl-diphosphate:isopentenyl-diphosphate cistransferase (adding 8 isopentenyl units), EC 2.5.1.31
   7 Isopentenyldiphosphate + trans,trans,cis-Geranylgeranyl diphosphate → 7 PPi + 7 H+ + Bactoprenyl diphosphate  (cytosol)

Subsystem: Terpenoid backbone biosynthesis